One subsystem of AGORA2 Cutibacterium acnes FZ1 2 0, a genome-scale metabolic model of Cutibacterium acnes FZ1 2 0, version 2.01: 458 reactions and 116 genes (part 1 of 3).

1. Transport of D-Glucuronate (in),1-hydroxy S-ibuprofen-glucuronide
   1-hydroxy S-ibuprofen-glucuronide [extracellular space] -> 1-hydroxy S-ibuprofen-glucuronide [cytosol]
   Genes: 1276649.3.2404_58.peg

2. beta-glucuronidase reaction product export,1-hydroxy S-ibuprofen
   1-hydroxy S-ibuprofen [cytosol] -> 1-hydroxy S-ibuprofen [extracellular space]

3. transport of D-Glucuronate 1-OH-midazolam-glucuronide
   1-OH-midazolam-glucuronide [extracellular space] -> 1-OH-midazolam-glucuronide [cytosol]
   Genes: 1276649.3.2404_58.peg

4. beta-glucuronidase reaction product export 1-OH-midazolam
   1-OH-midazolam [cytosol] -> 1-OH-midazolam [extracellular space]

5. 2-Demethylmenaquinone 8 uptake via ABC transporter
   2-Demethylmenaquinone 8 [extracellular space] + ATP [cytosol] + Water [cytosol] -> 2-Demethylmenaquinone 8 [cytosol] + ADP [cytosol] + proton [cytosol] + hydrogenphosphate [cytosol]

6. transport of D-Glucuronate 2-hydroxy-atorvastatin-acyl-glucuronide
   2-hydroxy-atorvastatin-acyl-glucuronide [extracellular space] -> 2-hydroxy-atorvastatin-acyl-glucuronide [cytosol]
   Genes: 1276649.3.2404_58.peg

7. beta-glucuronidase reaction product export 2-hydroxy-atorvastatin-acid / ortho-hydroxy-atorvastatin acid
   2-hydroxy-atorvastatin-acid / ortho-hydroxy-atorvastatin acid [cytosol] -> 2-hydroxy-atorvastatin-acid / ortho-hydroxy-atorvastatin acid [extracellular space]

8. transport of D-Glucuronate 2-hydroxy-atorvastatin-lactone-glucuronide
   2-hydroxy-atorvastatin-lactone-glucuronide [extracellular space] -> 2-hydroxy-atorvastatin-lactone-glucuronide [cytosol]
   Genes: 1276649.3.2404_58.peg

9. beta-glucuronidase reaction product export 2-hydroxy-atorvastatin-lactone / ortho-hydroxy-atorvastatin lactone
   2-hydroxy-atorvastatin-lactone / ortho-hydroxy-atorvastatin lactone [cytosol] -> 2-hydroxy-atorvastatin-lactone / ortho-hydroxy-atorvastatin lactone [extracellular space]

10. Transport of D-Glucuronate (in),2-hydroxy S-ibuprofen-glucuronide
   2-hydroxy S-ibuprofen-glucuronide [extracellular space] -> 2-hydroxy S-ibuprofen-glucuronide [cytosol]
   Genes: 1276649.3.2404_58.peg

11. beta-glucuronidase reaction product export,2-hydroxy-S-ibuprofen
   2-hydroxy-S-ibuprofen [cytosol] -> 2-hydroxy-S-ibuprofen [extracellular space]

12. transport of D-Glucuronate 2-Hydroxy Carbamazepine Glucuronide
   2-Hydroxy Carbamazepine Glucuronide [extracellular space] -> 2-Hydroxy Carbamazepine Glucuronide [cytosol]
   Genes: 1276649.3.2404_58.peg

13. beta-glucuronidase reaction product export 2-Hydroxycarbamazepine
   2-Hydroxycarbamazepine [cytosol] -> 2-Hydroxycarbamazepine [extracellular space]

14. transport of D-Glucuronate 2-Hydroxymetronidazole Glucuronide
   2-Hydroxymetronidazole Glucuronide [extracellular space] -> 2-Hydroxymetronidazole Glucuronide [cytosol]
   Genes: 1276649.3.2404_58.peg

15. beta-glucuronidase reaction product export 2-Hydroxymetronidazole
   2-Hydroxymetronidazole [cytosol] -> 2-Hydroxymetronidazole [extracellular space]

16. Transport of D-Glucuronate (in),3-hydroxy S-ibuprofen-glucuronide
   3-hydroxy S-ibuprofen-glucuronide [extracellular space] -> 3-hydroxy S-ibuprofen-glucuronide [cytosol]
   Genes: 1276649.3.2404_58.peg

17. beta-glucuronidase reaction product export,3-hydroxy S-ibuprofen
   3-hydroxy S-ibuprofen [cytosol] -> 3-hydroxy S-ibuprofen [extracellular space]

18. beta-glucuronidase reaction product export 3-methoxy-acetaminophen
   3-methoxy-acetaminophen [cytosol] -> 3-methoxy-acetaminophen [extracellular space]

19. transport of D-Glucuronate 3-Hydroxy Carbamazepine Glucuronide
   3-Hydroxy Carbamazepine Glucuronide [extracellular space] -> 3-Hydroxy Carbamazepine Glucuronide [cytosol]
   Genes: 1276649.3.2404_58.peg

20. beta-glucuronidase reaction product export 3-Hydroxycarbamazepine
   3-Hydroxycarbamazepine [cytosol] -> 3-Hydroxycarbamazepine [extracellular space]

21. transport of D-Glucuronate 3-Hydroxydesloratadine Glucuronide
   3-Hydroxydesloratadine Glucuronide [extracellular space] -> 3-Hydroxydesloratadine Glucuronide [cytosol]
   Genes: 1276649.3.2404_58.peg

22. beta-glucuronidase reaction product export 3-Hydroxydesloratadine
   3-Hydroxydesloratadine [cytosol] -> 3-Hydroxydesloratadine [extracellular space]

23. transport of D-Glucuronate 3-Hydroxy N-Desethylamiodarone Glucuronide (3-Hydroxy_MDEA_Glc) (M15)
   3-Hydroxy N-Desethylamiodarone Glucuronide (3-Hydroxy_MDEA_Glc) (M15) [extracellular space] -> 3-Hydroxy N-Desethylamiodarone Glucuronide (3-Hydroxy_MDEA_Glc) (M15) [cytosol]
   Genes: 1276649.3.2404_58.peg

24. beta-glucuronidase reaction product export 3-Hydroxy N-Desethylamiodarone (3-Hydroxy_MDEA) (M8)
   3-Hydroxy N-Desethylamiodarone (3-Hydroxy_MDEA) (M8) [cytosol] -> 3-Hydroxy N-Desethylamiodarone (3-Hydroxy_MDEA) (M8) [extracellular space]

25. transport of D-Glucuronate 3-Hydroxymorphinan O-Glucuronide
   3-Hydroxymorphinan O-Glucuronide [extracellular space] -> 3-Hydroxymorphinan O-Glucuronide [cytosol]
   Genes: 1276649.3.2404_58.peg

26. beta-glucuronidase reaction product export 3-Hydroxymorphinan
   3-Hydroxymorphinan [cytosol] -> 3-Hydroxymorphinan [extracellular space]

27. transport of D-Glucuronate 4-Dehydroxytempol 1-O-Glucuronide
   4-Dehydroxytempol 1-O-Glucuronide [extracellular space] -> 4-Dehydroxytempol 1-O-Glucuronide [cytosol]
   Genes: 1276649.3.2404_58.peg

28. beta-glucuronidase reaction product export 4-Dehydroxytempol
   4-Dehydroxytempol [cytosol] -> 4-Dehydroxytempol [extracellular space]

29. transport of D-Glucuronate 4-OH-midazolam-glucuronide
   4-OH-midazolam-glucuronide [extracellular space] -> 4-OH-midazolam-glucuronide [cytosol]
   Genes: 1276649.3.2404_58.peg

30. beta-glucuronidase reaction product export 4-OH-midazolam
   4-OH-midazolam [cytosol] -> 4-OH-midazolam [extracellular space]

31. transport of D-Glucuronate 4-Hydroxydiclofenac Glucuronide
   4-Hydroxydiclofenac Glucuronide [extracellular space] -> 4-Hydroxydiclofenac Glucuronide [cytosol]
   Genes: 1276649.3.2404_58.peg

32. beta-glucuronidase reaction product export 4-Hydroxydiclofenac
   4-Hydroxydiclofenac [cytosol] -> 4-Hydroxydiclofenac [extracellular space]

33. transport of D-Glucuronate 4-Hydroxybenzyl Ketoprofen Glucuronide
   4-Hydroxybenzyl Ketoprofen Glucuronide [extracellular space] -> 4-Hydroxybenzyl Ketoprofen Glucuronide [cytosol]
   Genes: 1276649.3.2404_58.peg

34. beta-glucuronidase reaction product export 4-Hydroxybenzyl Ketoprofen
   4-Hydroxybenzyl Ketoprofen [cytosol] -> 4-Hydroxybenzyl Ketoprofen [extracellular space]

35. transport of D-Glucuronate 4-Hydroxy Levamisole Glucuronide
   4-Hydroxy Levamisole Glucuronide [extracellular space] -> 4-Hydroxy Levamisole Glucuronide [cytosol]
   Genes: 1276649.3.2404_58.peg

36. beta-glucuronidase reaction product export 4-Hydroxy Levamisole (M1)
   4-Hydroxy Levamisole (M1) [cytosol] -> 4-Hydroxy Levamisole (M1) [extracellular space]

37. transport of D-Glucuronate 4-Hydroxymethamphetamine Glucuronide
   4-Hydroxymethamphetamine Glucuronide [extracellular space] -> 4-Hydroxymethamphetamine Glucuronide [cytosol]
   Genes: 1276649.3.2404_58.peg

38. beta-glucuronidase reaction product export 4-Hydroxymethamphetamine
   4-Hydroxymethamphetamine [cytosol] -> 4-Hydroxymethamphetamine [extracellular space]

39. transport of D-Glucuronate 4-Hydroxypropranolol Glucuronide
   4-Hydroxypropranolol Glucuronide [extracellular space] -> 4-Hydroxypropranolol Glucuronide [cytosol]
   Genes: 1276649.3.2404_58.peg

40. beta-glucuronidase reaction product export 4-Hydroxypropanolol
   4-Hydroxypropanolol [cytosol] -> 4-Hydroxypropanolol [extracellular space]

41. transport of D-Glucuronate 4-Hydroxy Triazolam Glucuronide
   4-Hydroxy Triazolam Glucuronide [extracellular space] -> 4-Hydroxy Triazolam Glucuronide [cytosol]
   Genes: 1276649.3.2404_58.peg

42. beta-glucuronidase reaction product export 4-Hydroxytriazolam
   4-Hydroxytriazolam [cytosol] -> 4-Hydroxytriazolam [extracellular space]

43. transport of D-Glucuronate 4-Hydroxyvoriconazole Glucuronide
   4-Hydroxyvoriconazole Glucuronide [extracellular space] -> 4-Hydroxyvoriconazole Glucuronide [cytosol]
   Genes: 1276649.3.2404_58.peg

44. beta-glucuronidase reaction product export 4-Hydroxyvoriconazole
   4-Hydroxyvoriconazole [cytosol] -> 4-Hydroxyvoriconazole [extracellular space]

45. transport of D-Glucuronate 5-hydroxy-fluvastatin-glucuronide
   5-hydroxy-fluvastatin-glucuronide [extracellular space] -> 5-hydroxy-fluvastatin-glucuronide [cytosol]
   Genes: 1276649.3.2404_58.peg

46. beta-glucuronidase reaction product export 5-hydroxy-fluvastatin
   5-hydroxy-fluvastatin [cytosol] -> 5-hydroxy-fluvastatin [extracellular space]

47. transport of D-Glucuronate 5-Hydroxy-Sulfapyridine-O-Glucuronide
   5-Hydroxy-Sulfapyridine-O-Glucuronide [extracellular space] -> 5-Hydroxy-Sulfapyridine-O-Glucuronide [cytosol]
   Genes: 1276649.3.2404_58.peg

48. beta-glucuronidase reaction product export 5-Hydroxy-Sulfapyridine
   5-Hydroxy-Sulfapyridine [cytosol] -> 5-Hydroxy-Sulfapyridine [extracellular space]

49. transport of D-Glucuronate 6-beta-OH-gliclazide-glucuronide
   6-beta-OH-gliclazide-glucuronide [extracellular space] -> 6-beta-OH-gliclazide-glucuronide [cytosol]
   Genes: 1276649.3.2404_58.peg

50. beta-glucuronidase reaction product export 6-beta-OH-gliclazide
   6-beta-OH-gliclazide [cytosol] -> 6-beta-OH-gliclazide [extracellular space]

51. transport of D-Glucuronate 6-hydroxy-fluvastatin-glucuronide
   6-hydroxy-fluvastatin-glucuronide [extracellular space] -> 6-hydroxy-fluvastatin-glucuronide [cytosol]
   Genes: 1276649.3.2404_58.peg

52. beta-glucuronidase reaction product export 6-hydroxy-fluvastatin
   6-hydroxy-fluvastatin [cytosol] -> 6-hydroxy-fluvastatin [extracellular space]

53. Transport of D-Glucuronate (in),7-beta-OH-gliclazide-glucuronide
   7-beta-OH-gliclazide-glucuronide [extracellular space] -> 7-beta-OH-gliclazide-glucuronide [cytosol]
   Genes: 1276649.3.2404_58.peg

54. beta-glucuronidase reaction product export,7-beta-OH-gliclazide
   7-beta-OH-gliclazide [cytosol] -> 7-beta-OH-gliclazide [extracellular space]

55. transport of D-Glucuronate 7-hydroxy-Efavirenz Glucuronide
   7-hydroxy-Efavirenz Glucuronide [extracellular space] -> 7-hydroxy-Efavirenz Glucuronide [cytosol]
   Genes: 1276649.3.2404_58.peg

56. beta-glucuronidase reaction product export 7-hydroxy-Efavirenz
   7-hydroxy-Efavirenz [cytosol] -> 7-hydroxy-Efavirenz [extracellular space]

57. transport of D-Glucuronate 8 14-Dihydroxyefavirenz Glucuronide
   8,14-Dihydroxyefavirenz Glucuronide [extracellular space] -> 8,14-Dihydroxyefavirenz Glucuronide [cytosol]
   Genes: 1276649.3.2404_58.peg

58. beta-glucuronidase reaction product export 8 14-Dihydroxyefavirenz
   8,14-Dihydroxyefavirenz [cytosol] -> 8,14-Dihydroxyefavirenz [extracellular space]

59. transport of D-Glucuronate 8-hydroxy-Efavirenz Glucuronide
   8-hydroxy-Efavirenz Glucuronide [extracellular space] -> 8-hydroxy-Efavirenz Glucuronide [cytosol]
   Genes: 1276649.3.2404_58.peg

60. beta-glucuronidase reaction product export 8-hydroxy-Efavirenz
   8-hydroxy-Efavirenz [cytosol] -> 8-hydroxy-Efavirenz [extracellular space]

61. N-Acetyl-D-glucosamine transport via PEP:Pyr PTS, EC 2.7.1.69
   N-acetyl-D-glucosamine [extracellular space] + Phosphoenolpyruvate [cytosol] -> N-acetyl-D-glucosamine 6-phosphate(2-) [cytosol] + Pyruvate [cytosol]
   Genes: (TIA1EST31_RS09435 or TIA1EST31_RS07620) and unknown gene and (TIA1EST31_RS07620 or TIA1EST31_RS09435) and TIA1EST31_RS09175

62. transport of D-Glucuronate Acetaminophen glucuronide
   Acetaminophen glucuronide [extracellular space] -> Acetaminophen glucuronide [cytosol]
   Genes: 1276649.3.2404_58.peg

63. transport of D-Glucuronate Acetaminophen Glucuronide
   Acetaminophen Glucuronide [extracellular space] -> Acetaminophen Glucuronide [cytosol]
   Genes: 1276649.3.2404_58.peg

64. beta-glucuronidase reaction product export Acetaminophen
   acetaminophen/ paracetamol [cytosol] -> acetaminophen/ paracetamol [extracellular space]

65. R acetoin diffusion
   (R)-Acetoin [extracellular space] <-> (R)-Acetoin [cytosol]

66. transport of D-Glucuronate Acetyl 4-Aminobenzoylglycine Glucuronide
   Acetyl 4-Aminobenzoylglycine Glucuronide [extracellular space] -> Acetyl 4-Aminobenzoylglycine Glucuronide [cytosol]
   Genes: 1276649.3.2404_58.peg

67. beta-glucuronidase reaction product export Acetyl 4-Aminobenzoylglycine
   Acetyl 4-Aminobenzoylglycine [cytosol] -> Acetyl 4-Aminobenzoylglycine [extracellular space]

68. acetate transporter
   Acetate [extracellular space] <-> Acetate [cytosol]

69. Adenosylcobalamin transport via ABC system
   Adenosylcobalamin [extracellular space] + ATP [cytosol] + Water [cytosol] -> Adenosylcobalamin [cytosol] + ADP [cytosol] + proton [cytosol] + hydrogenphosphate [cytosol]
   Genes: 1276649.3.116_56.peg or 1276649.3.117_55.peg or 1276649.3.118_55.peg or 1276649.3.355_56.peg

70. L-alanyl-L-aspartate transport via ABC system
   L-alanyl-L-aspartate [extracellular space] + ATP [cytosol] + Water [cytosol] -> ADP [cytosol] + L-alanyl-L-aspartate [cytosol] + proton [cytosol] + hydrogenphosphate [cytosol]
   Genes: (TIA1EST31_RS00920 or TIA1EST31_RS04845) or TIA1EST31_RS03920 or TIA1EST31_RS00935

71. L-alanyl-L-glutamine transport via ABC system
   L-alanyl-L-glutamine [extracellular space] + ATP [cytosol] + Water [cytosol] -> ADP [cytosol] + L-alanyl-L-glutamine [cytosol] + proton [cytosol] + hydrogenphosphate [cytosol]
   Genes: (TIA1EST31_RS04845 or TIA1EST31_RS00920) or TIA1EST31_RS03920 or TIA1EST31_RS00935

72. L-alanyl-L-glutamate transport via ABC system
   L-alanyl-L-glutamate [extracellular space] + ATP [cytosol] + Water [cytosol] -> ADP [cytosol] + L-alanyl-L-glutamate [cytosol] + proton [cytosol] + hydrogenphosphate [cytosol]
   Genes: (TIA1EST31_RS04845 or TIA1EST31_RS00920) or TIA1EST31_RS03920 or TIA1EST31_RS00935

73. L-alanylglycine transport via ABC system
   L-alanylglycine [extracellular space] + ATP [cytosol] + Water [cytosol] -> ADP [cytosol] + L-alanylglycine [cytosol] + proton [cytosol] + hydrogenphosphate [cytosol]
   Genes: (TIA1EST31_RS00920 or TIA1EST31_RS04845) or TIA1EST31_RS03920 or TIA1EST31_RS00935

74. L-alanyl-L-histidine transport via ABC system
   L-alanyl-L-histidine [extracellular space] + ATP [cytosol] + Water [cytosol] -> ADP [cytosol] + L-alanyl-L-histidine [cytosol] + proton [cytosol] + hydrogenphosphate [cytosol]
   Genes: (TIA1EST31_RS04845 or TIA1EST31_RS00920) or TIA1EST31_RS03920 or TIA1EST31_RS00935

75. L-alanyl-L-leucine transport via ABC system
   L-alanyl-L-leucine [extracellular space] + ATP [cytosol] + Water [cytosol] -> ADP [cytosol] + L-alanyl-L-leucine [cytosol] + proton [cytosol] + hydrogenphosphate [cytosol]
   Genes: (TIA1EST31_RS00920 or TIA1EST31_RS04845) or TIA1EST31_RS03920 or TIA1EST31_RS00935

76. Transport of Alanine via Pat4
   L-alanine [extracellular space] <-> L-alanine [cytosol]
   Genes: 1276649.3.1696.peg or 1276649.3.2339.peg or 1276649.3.2358.peg or 1276649.3.2359.peg

77. L-alanyl-L-threonine transport via ABC system
   L-alanyl-L-threonine [extracellular space] + ATP [cytosol] + Water [cytosol] -> ADP [cytosol] + L-alanyl-L-threonine [cytosol] + proton [cytosol] + hydrogenphosphate [cytosol]
   Genes: (TIA1EST31_RS04845 or TIA1EST31_RS00920) or TIA1EST31_RS03920 or TIA1EST31_RS00935

78. L-alanine transport in via proton symport
   L-alanine [extracellular space] + proton [extracellular space] -> L-alanine [cytosol] + proton [cytosol]
   Genes: TIA1EST31_RS02620

79. Allatoin transport in via proton symport
   Allantoin [extracellular space] + proton [extracellular space] <-> Allantoin [cytosol] + proton [cytosol]
   Genes: (TIA1EST31_RS07880 or TIA1EST31_RS00635) or WP_002520332.1

80. transport of D-Glucuronate 4-Hydroxyalprazolam Glucuronide
   4-Hydroxyalprazolam Glucuronide [extracellular space] -> 4-Hydroxyalprazolam Glucuronide [cytosol]
   Genes: 1276649.3.2404_58.peg

81. beta-glucuronidase reaction product export 4-Hydroxyalprazolam
   4-Hydroxyalprazolam [cytosol] -> 4-Hydroxyalprazolam [extracellular space]

82. transport of D-Glucuronate Alpha-Hydroxyalprazolam Glucuronide
   Alpha-Hydroxyalprazolam Glucuronide [extracellular space] -> Alpha-Hydroxyalprazolam Glucuronide [cytosol]
   Genes: 1276649.3.2404_58.peg

83. beta-glucuronidase reaction product export Alpha-Hydroxyalprazolam
   Alpha-Hydroxyalprazolam [cytosol] -> Alpha-Hydroxyalprazolam [extracellular space]

84. transport of D-Glucuronate Desmethylalfentanil Glucuronide (AM14 Glucuronide)
   Desmethylalfentanil Glucuronide (AM14 Glucuronide) [extracellular space] -> Desmethylalfentanil Glucuronide (AM14 Glucuronide) [cytosol]
   Genes: 1276649.3.2404_58.peg

85. beta-glucuronidase reaction product export Desmethylalfentanil (AM14)
   Desmethylalfentanil (AM14) [cytosol] -> Desmethylalfentanil (AM14) [extracellular space]

86. beta-glucuronidase reaction product export AM1c (cyclosporine)
   AM1c (cyclosporine) [cytosol] -> AM1c (cyclosporine) [extracellular space]

87. transport of D-Glucuronate AM1c-glucuronide (cyclosporine)
   AM1c-glucuronide (cyclosporine) [extracellular space] -> AM1c-glucuronide (cyclosporine) [cytosol]
   Genes: 1276649.3.2404_58.peg

88. transport of D-Glucuronate N-(4-Hydroxyphenyl)Propanamide Glucuronide (AM5 Glucuronide)
   N-(4-Hydroxyphenyl)Propanamide Glucuronide (AM5 Glucuronide) [extracellular space] -> N-(4-Hydroxyphenyl)Propanamide Glucuronide (AM5 Glucuronide) [cytosol]
   Genes: 1276649.3.2404_58.peg

89. beta-glucuronidase reaction product export N-(4-Hydroxyphenyl)Propanamide (AM5)
   N-(4-Hydroxyphenyl)Propanamide (AM5) [cytosol] -> N-(4-Hydroxyphenyl)Propanamide (AM5) [extracellular space]

90. transport of D-Glucuronate Desmethylnoralfentanil Glucuronide (AM6 Glucuronide)
   Desmethylnoralfentanil Glucuronide (AM6 Glucuronide) [extracellular space] -> Desmethylnoralfentanil Glucuronide (AM6 Glucuronide) [cytosol]
   Genes: 1276649.3.2404_58.peg

91. beta-glucuronidase reaction product export Desmethylnoralfentanil (AM6)
   Desmethylnoralfentanil (AM6) [cytosol] -> Desmethylnoralfentanil (AM6) [extracellular space]

92. transport of D-Glucuronate Carboxylamiodarone Glucuronide (M19)
   Carboxylamiodarone Glucuronide (M19) [extracellular space] -> Carboxylamiodarone Glucuronide (M19) [cytosol]
   Genes: 1276649.3.2404_58.peg

93. beta-glucuronidase reaction product export Carboxylamiodarone (M12)
   Carboxylamiodarone (M12) [cytosol] -> Carboxylamiodarone (M12) [extracellular space]

94. transport of D-Glucuronate Amiodarone Glucuronide (M16)
   Amiodarone Glucuronide (M16) [extracellular space] -> Amiodarone Glucuronide (M16) [cytosol]
   Genes: 1276649.3.2404_58.peg

95. beta-glucuronidase reaction product export Amiodarone
   Amiodarone [cytosol] -> Amiodarone [extracellular space]

96. transport of D-Glucuronate Amantadine M6 Glucuronide
   Amantadine M6 Glucuronide [extracellular space] -> Amantadine M6 Glucuronide [cytosol]
   Genes: 1276649.3.2404_58.peg

97. beta-glucuronidase reaction product export Oxidation Product Of M3 M6
   Oxidation Product Of M3 M6 [cytosol] -> Oxidation Product Of M3 M6 [extracellular space]

98. transport of D-Glucuronate 4-Aminobenzoylglycine Glucuronide
   4-Aminobenzoylglycine Glucuronide [extracellular space] -> 4-Aminobenzoylglycine Glucuronide [cytosol]
   Genes: 1276649.3.2404_58.peg

99. beta-glucuronidase reaction product export 4-Aminobenzoylglycine
   4-Aminobenzoylglycine [cytosol] -> 4-Aminobenzoylglycine [extracellular space]

100. arbutin transport via PEP:Pyr PTS
   Arbutin [extracellular space] + Phosphoenolpyruvate [cytosol] -> Arbutin 6-phosphate [cytosol] + Pyruvate [cytosol]
   Genes: unknown gene and TIA1EST31_RS05655 and TIA1EST31_RS05655 and TIA1EST31_RS05655 and TIA1EST31_RS09175

101. L-arabinose transport via ABC system
   D-Arabinose [extracellular space] + ATP [cytosol] + Water [cytosol] -> ADP [cytosol] + D-Arabinose [cytosol] + proton [cytosol] + hydrogenphosphate [cytosol]

102. L-asparagine reversible transport via proton symport
   L-asparagine [extracellular space] + proton [extracellular space] <-> L-asparagine [cytosol] + proton [cytosol]

103. beta-glucuronidase reaction product export atorvastatin-acid
   atorvastatin-acid [cytosol] -> atorvastatin-acid [extracellular space]

104. transport of D-Glucuronate atorvastatin-acyl-glucuronide / G2
   atorvastatin-acyl-glucuronide / G2 [extracellular space] -> atorvastatin-acyl-glucuronide / G2 [cytosol]
   Genes: 1276649.3.2404_58.peg

105. transport of D-Glucuronate atorvastatin-ether-glucuronide -G1
   atorvastatin-ether-glucuronide -G1 [extracellular space] -> atorvastatin-ether-glucuronide -G1 [cytosol]
   Genes: 1276649.3.2404_58.peg

106. transport of D-Glucuronate atorvastatin-lactone-ether-glucuronide / G3
   atorvastatin-lactone-ether-glucuronide / G3 [extracellular space] -> atorvastatin-lactone-ether-glucuronide / G3 [cytosol]
   Genes: 1276649.3.2404_58.peg

107. beta-glucuronidase reaction product export atorvastatin-lactone
   atorvastatin-lactone [cytosol] -> atorvastatin-lactone [extracellular space]

108. transport of D-Glucuronate Bis-(P-Hydroxy-Phenyl)-Pyridyl-2-Methane Glucuronide
   Bis-(P-Hydroxy-Phenyl)-Pyridyl-2-Methane Glucuronide [extracellular space] -> Bis-(P-Hydroxy-Phenyl)-Pyridyl-2-Methane Glucuronide [cytosol]
   Genes: 1276649.3.2404_58.peg

109. beta-glucuronidase reaction product export (Bis-(P-Hydroxyphenyl)-Pyridyl-2-Methane
   (Bis-(P-Hydroxyphenyl)-Pyridyl-2-Methane [cytosol] -> (Bis-(P-Hydroxyphenyl)-Pyridyl-2-Methane [extracellular space]

110. beta-glucuronidase reaction product export BILR 355
   BILR 355 [cytosol] -> BILR 355 [extracellular space]

111. transport of D-Glucuronate BILR M10
   BILR M10 [extracellular space] -> BILR M10 [cytosol]
   Genes: 1276649.3.2404_58.peg

112. transport of D-Glucuronate BILR M12
   BILR M12 [extracellular space] -> BILR M12 [cytosol]
   Genes: 1276649.3.2404_58.peg

113. beta-glucuronidase reaction product export BILR M14
   BILR M14 [cytosol] -> BILR M14 [extracellular space]

114. transport of D-Glucuronate BILR M15
   BILR M15 [extracellular space] -> BILR M15 [cytosol]
   Genes: 1276649.3.2404_58.peg

115. transport of D-Glucuronate BILR M16
   BILR M16 [extracellular space] -> BILR M16 [cytosol]
   Genes: 1276649.3.2404_58.peg

116. beta-glucuronidase reaction product export BILR M7
   BILR M7 [cytosol] -> BILR M7 [extracellular space]

117. transport of D-Glucuronate Bosentan Glucuronide
   Bosentan Glucuronide [extracellular space] -> Bosentan Glucuronide [cytosol]
   Genes: 1276649.3.2404_58.peg

118. beta-glucuronidase reaction product export Bosentan
   Bosentan [cytosol] -> Bosentan [extracellular space]

119. Biotin transport via ABC system
   ATP [cytosol] + Biotin [extracellular space] + Water [cytosol] -> ADP [cytosol] + Biotin [cytosol] + proton [cytosol] + hydrogenphosphate [cytosol]
   Genes: 1276649.3.1463_18.peg

120. transport of D-Glucuronate Benzoic acid glucuronide
   Benzoic Acid Glucuronide [extracellular space] -> Benzoic Acid Glucuronide [cytosol]
   Genes: 1276649.3.2404_58.peg

121. beta-glucuronidase reaction product export Benzoate
   benzoate [cytosol] -> benzoate [extracellular space]

122. Transport of D-Glucuronate (in),S-carboxy ibuprofen glucuronide
   S-carboxy ibuprofen glucuronide [extracellular space] -> S-carboxy ibuprofen glucuronide [cytosol]
   Genes: 1276649.3.2404_58.peg

123. beta-glucuronidase reaction product export,S-carboxy ibuprofen
   S-carboxy ibuprofen [cytosol] -> S-carboxy ibuprofen [extracellular space]

124. Calcium transport via proton antiport, irreversible
   calcium(2+) [extracellular space] + proton [cytosol] -> calcium(2+) [cytosol] + proton [extracellular space]

125. Cob(1)alamin transport via ABC system, EC 3.6.3.33
   ATP [cytosol] + Cob(I)alamin [extracellular space] + Water [cytosol] -> ADP [cytosol] + Cob(I)alamin [cytosol] + proton [cytosol] + hydrogenphosphate [cytosol]
   Genes: TIA1EST31_RS10305 and unknown genes and TIA1EST31_RS10300

126. Cob(II)alamin transport via ABC system
   ATP [cytosol] + Cob(II)alamin [extracellular space] + Water [cytosol] -> ADP [cytosol] + Cob(II)alamin [cytosol] + proton [cytosol] + hydrogenphosphate [cytosol]
   Genes: TIA1EST31_RS10305 and unknown gene and TIA1EST31_RS10300

127. transport of D-Glucuronate Carbamazepine Glucuronide
   Carbamazepine Glucuronide [extracellular space] -> Carbamazepine Glucuronide [cytosol]
   Genes: 1276649.3.2404_58.peg

128. beta-glucuronidase reaction product export Carbamazepine
   Carbamazepine [cytosol] -> Carbamazepine [extracellular space]

129. cadmium transport out via ABC system, EC 3.6.3.3, 3.6.3.46
   ATP [cytosol] + Cadmium [cytosol] + Water [cytosol] -> ADP [cytosol] + Cadmium [extracellular space] + proton [cytosol] + hydrogenphosphate [cytosol]
   Genes: TIA1EST31_RS07545 or TIA1EST31_RS00485

130. cadmium transport out via antiport, reversible
   Cadmium [cytosol] + proton [extracellular space] + potassium [extracellular space] <-> Cadmium [extracellular space] + proton [cytosol] + potassium [cytosol]
   Genes: TIA1EST31_RS05065

131. potassium transport via uniport reversible (facilitated diffusion)
   potassium [extracellular space] <-> potassium [cytosol]

132. potassium proton antiporter irreversible
   proton [extracellular space] + potassium [cytosol] -> proton [cytosol] + potassium [extracellular space]
   Genes: TIA1EST31_RS05915 or TIA1EST31_RS05920

133. H+/K+ Gastric/Non-Gastric P-ATPase And ABC ATPase, EC 3.6.3.10, 3.6.3.12
   ATP [cytosol] + Water [cytosol] + potassium [extracellular space] -> ADP [cytosol] + proton [extracellular space] + potassium [cytosol] + hydrogenphosphate [cytosol]
   Genes: TIA1EST31_RS10255 or TIA1EST31_RS10260 or TIA1EST31_RS10250

134. Zinc transport out via antiport
   proton [extracellular space] + potassium [extracellular space] + Zinc [cytosol] <-> proton [cytosol] + potassium [cytosol] + Zinc [extracellular space]
   Genes: TIA1EST31_RS05065

135. zinc transport via ABC system, EC 3.6.3.5
   ATP [cytosol] + Water [cytosol] + Zinc [extracellular space] -> ADP [cytosol] + proton [cytosol] + hydrogenphosphate [cytosol] + Zinc [cytosol]
   Genes: (TIA1EST31_RS03725 or TIA1EST31_RS07910) and (TIA1EST31_RS07890 or TIA1EST31_RS03735) and TIA1EST31_RS07900

136. transport of D-Glucuronate CD6168 Glucuronide
   CD6168 Glucuronide [extracellular space] -> CD6168 Glucuronide [cytosol]
   Genes: 1276649.3.2404_58.peg

137. beta-glucuronidase reaction product export CD6168
   CD6168 [cytosol] -> CD6168 [extracellular space]

138. cellobiose transport via PEPPyr PTS
   cellobiose [extracellular space] + Phosphoenolpyruvate [cytosol] -> 6-Phospho-beta-D-glucosyl-(1,4)-D-glucose [cytosol] + Pyruvate [cytosol]
   Genes: TIA1EST31_RS05465 and TIA1EST31_RS05470

139. L-cysteinylglycine transport via ABC system
   ATP [cytosol] + L-cysteinylglycine [extracellular space] + Water [cytosol] -> ADP [cytosol] + L-cysteinylglycine [cytosol] + proton [cytosol] + hydrogenphosphate [cytosol]
   Genes: (TIA1EST31_RS00920 or TIA1EST31_RS04845) or TIA1EST31_RS03920 or TIA1EST31_RS00935

140. transport of D-Glucuronate Chloramphenicol 3-Glucuronide
   Chloramphenicol 3-Glucuronide [extracellular space] -> Chloramphenicol 3-Glucuronide [cytosol]
   Genes: 1276649.3.2404_58.peg

141. beta-glucuronidase reaction product export Chloramphenicol
   Chloramphenicol [cytosol] -> Chloramphenicol [extracellular space]

142. transport of D-Glucuronate Carboxycelecoxib Glucuronide
   Carboxycelecoxib Glucuronide [extracellular space] -> Carboxycelecoxib Glucuronide [cytosol]
   Genes: 1276649.3.2404_58.peg

143. beta-glucuronidase reaction product export Carboxycelecoxib
   Carboxycelecoxib [cytosol] -> Carboxycelecoxib [extracellular space]

144. transport of D-Glucuronate Celecoxib Glucuronide
   Celecoxib Glucuronide [extracellular space] -> Celecoxib Glucuronide [cytosol]
   Genes: 1276649.3.2404_58.peg

145. beta-glucuronidase reaction product export Celecoxib
   Celecoxib [cytosol] -> Celecoxib [extracellular space]

146. beta-glucuronidase reaction product export Clopidogrel Carboxylic Acid
   Clopidogrel Carboxylic Acid [cytosol] -> Clopidogrel Carboxylic Acid [extracellular space]

147. transport of D-Glucuronate Clopidogrel Acyl-Beta-D-Glucuronide
   Clopidogrel Acyl-Beta-D-Glucuronide [extracellular space] -> Clopidogrel Acyl-Beta-D-Glucuronide [cytosol]
   Genes: 1276649.3.2404_58.peg

148. CO2 Transporter via Diffusion
   Carbon dioxide [extracellular space] <-> Carbon dioxide [cytosol]

149. cobalt transport in/out via permease (no H+)
   Co2+ [cytosol] <-> Co2+ [extracellular space]
   Genes: TIA1EST31_RS02870

150. beta-glucuronidase reaction product export cerivastatin-M1
   cerivastatin-M1 [cytosol] -> cerivastatin-M1 [extracellular space]

151. beta-glucuronidase reaction product export cerivastatin-M23
   cerivastatin-M23 [cytosol] -> cerivastatin-M23 [extracellular space]

152. cytosine transport inout via proton symporter
   cytosine [extracellular space] + proton [extracellular space] <-> cytosine [cytosol] + proton [cytosol]
   Genes: (unknown gene and WP_002518488.1) or (TIA1EST31_RS07880 or TIA1EST31_RS00635)

153. transport of D-Glucuronate cerivastatin-M1-glucuronide
   cerivastatin-M1-glucuronide [extracellular space] -> cerivastatin-M1-glucuronide [cytosol]
   Genes: 1276649.3.2404_58.peg

Subsystem: Transport, extracellular